KBase model GCF_000832605.1: Porphyrin and chlorophyll metabolism
Organism: Bacillus mycoides
22 reactions and 18 genes.
The model file names no subsystems; reactions are grouped by the subsystem or pathway that their identifiers have in BiGG, VMH, KEGG or MetaCyc, so a group may be only a fragment of its pathway.

1. Uroporphyrinogen I carboxy-lyase (rxn03384_c0), EC 4.1.1.37
   4 H+ + UroporphyrinogenI <=> 4 CO2 + CoproporphyrinogenI  (cytosol)
   Genes: BG05_RS25690
   KEGG R04972

2. 5-aminolevulinate hydro-lyase (adding 5-aminolevulinate and cyclizing; porphobilinogen-forming) (rxn00029_c0), EC 4.2.1.24
   2 5-Aminolevulinate => 2 H2O + H+ + Porphobilinogen  (cytosol)
   Genes: BG05_RS09625
   KEGG R00036

3. porphobilinogen:(4-[2-carboxyethyl]-3-[carboxymethyl]pyrrol-2-yl)methyltransferase (hydrolysing) (rxn00060_c0), EC 2.5.1.61, 4.3.1.8
   H2O + 4 Porphobilinogen => 4 NH3 + Hydroxymethylbilane  (cytosol)
   Genes: BG05_RS09615
   KEGG R00084

4. Hydroxymethylbilane hydro-lyase(cyclizing) (rxn02264_c0), EC 4.2.1.75
   Hydroxymethylbilane <=> H2O + UroporphyrinogenIII  (cytosol)
   Genes: BG05_RS09620
   KEGG R03165

5. Uroporphyrinogen-III carboxy-lyase (rxn02288_c0), EC 4.1.1.37
   4 H+ + UroporphyrinogenIII <=> 4 CO2 + CoproporphyrinogenIII  (cytosol)
   Genes: BG05_RS25690
   KEGG R03197

6. coproporphyrinogen-III:S-adenosyl-L-methionine oxidoreductase(decarboxylating) (rxn04704_c0), EC 1.3.98.3, 1.3.99.22
   2 S-Adenosyl-L-methionine + CoproporphyrinogenIII <=> 2 CO2 + 2 L-Methionine + ProtoporphyrinogenIX + 2 5'-Deoxyadenosine  (cytosol)
   Genes: BG05_RS26735
   KEGG R06895

7. Coproporphyrinogen:oxygen oxidoreductase(decarboxylating) (rxn02303_c0), EC 1.3.3.3
   O2 + 2 H+ + CoproporphyrinogenIII <=> 2 H2O + 2 CO2 + ProtoporphyrinogenIX  (cytosol)
   Genes: BG05_RS10310
   KEGG R03220

8. Protoporphyrinogen-IX:oxygen oxidoreductase (rxn02304_c0), EC 1.3.3.4
   3 O2 + 2 ProtoporphyrinogenIX <=> 6 H2O + 2 Protoporphyrin  (cytosol)
   Genes: BG05_RS25680 and BG05_RS19805
   KEGG R03222

9. protoheme ferro-lyase (protoporphyrin-forming) (rxn00224_c0), EC 4.99.1.1
   Protoporphyrin + Fe2+ <=> Heme + 2 H+  (cytosol)
   Genes: BG05_RS25335 and BG05_RS25330 and BG05_RS25685
   KEGG R00310

10. protoheme IX farnesyltransferase (rxn08707_c0), EC 2.5.1.-
   H2O + Heme + Farnesyldiphosphate <=> PPi + H+ + hemeO  (cytosol)
   Genes: BG05_RS12180
   KEGG R07411

11. (S)-4-Amino-5-oxopentanoate 4,5-aminomutase (rxn01629_c0), EC 5.4.3.8
   5-Aminolevulinate <=> L-Glutamate1-semialdehyde  (cytosol)
   Genes: BG05_RS09630 and BG05_RS28720
   KEGG R02272

12. L-glutamate-semialdehyde: NADP+ oxidoreductase(L-glutamyl-tRNA(Glu)-forming) (rxn06591_c0), EC 1.2.1.70
   NADPH + H+ + L-Glutamyl-tRNA-Glu <=> NADP + L-Glutamate1-semialdehyde + tRNA-Glu  (cytosol)
   Genes: BG05_RS09605
   KEGG R04109

13. L-Glutamate:tRNA(Glu) ligase (AMP-forming) (rxn06937_c0), EC 6.1.1.17, 6.1.1.24
   ATP + L-Glutamate + tRNA-Glu => PPi + AMP + H+ + L-Glutamyl-tRNA-Glu  (cytosol)
   Genes: BG05_RS03865
   KEGG R05578

14. Fe(II):oxygen oxidoreductase (rxn00056_c0), EC 1.16.3.1
   O2 + 4 H+ + 4 Fe2+ <=> 2 H2O + 4 fe3  (cytosol)
   Genes: BG05_RS06695 and BG05_RS21480
   KEGG R00078

15. S-Adenosyl-L-methionine:uroporphyrin-III C-methyltransferase (rxn02774_c0), EC 1.3.1.76
   NAD + Precorrin 2 => NADH + 2 H+ + Sirohydrochlorin  (cytosol)
   KEGG R03947

16. S-Adenosyl-L-methionine:uroporphyrin-III C-methyltransferase (rxn02056_c0), EC 4.99.1.4
   Sirohydrochlorin + Fe2+ => 2 H+ + Siroheme  (cytosol)
   KEGG R02864

17. Nicotinate-nucleotide:dimethylbenzimidazole phospho-D-ribosyltransferase (rxn02897_c0), EC 2.4.2.21
   Nicotinate ribonucleotide + Dimethylbenzimidazole => H+ + Niacin + alpha-Ribazole 5'-phosphate  (cytosol)
   KEGG R04148

18. alpha-ribazole 5-phosphate phosphatase (rxn03150_c0), EC 3.1.3.73
   H2O + alpha-Ribazole 5'-phosphate => Phosphate + alpha-Ribazole  (cytosol)
   KEGG R04594

19. Adenosylcobalamin 5'-phosphate synthase (rxn03538_c0), EC 2.7.8.26
   alpha-Ribazole + Adenosylcobinamide-GDP => H+ + GMP + Calomide  (cytosol)
   KEGG R05223

20. ATP:cobinamide Cobeta-adenosyltransferase (rxn05029_c0), EC 2.5.1.17
   ATP + H+ + Cobinamide => Triphosphate + Adenosyl cobinamide  (cytosol)
   KEGG R07268

21. Adenosyl cobinamide kinase (rxn03536_c0), EC 2.7.1.156
   ATP + Adenosyl cobinamide => ADP + H+ + Adenosyl cobinamide phosphate  (cytosol)
   KEGG R05221

22. Adenosyl cobinamide phosphate guanyltransferase (rxn03537_c0), EC 2.7.7.62
   GTP + Adenosyl cobinamide phosphate => PPi + H+ + Adenosylcobinamide-GDP  (cytosol)
   KEGG R05222